One subsystem of 2702.498 (emmamglass/bacterialvaginosis_interactions), a genome-scale metabolic model of Gardnerella vaginalis: 10 reactions and 12 genes.
The model file names no subsystems; reactions are grouped by the subsystem or pathway that their identifiers have in BiGG, VMH, KEGG or MetaCyc, so a group may be only a fragment of its pathway.
Identifiers like pth:PTH_0951 are KEGG genes, often of other species, which seem to stand in for this genome's matching genes.

- Cobalt-precorrin 5B + S-Adenosyl-L-methionine <-> Cobalt-precorrin 6 + S-Adenosyl-homocysteine + H+ in the cytosol. S-Adenosyl-L-Methionine:Cobalt-Precorrin-5B (C1)-Methyltransferase (EC 2.1.1.195), encoded by pth:PTH_0951 or fpra:CG447_11805 or fpr:FP2_02770.
- Precorrin 4 + S-Adenosyl-L-methionine <-> Precorrin 5 + S-Adenosyl-homocysteine + H+ in the cytosol. S-adenosyl-L-methionine:precorrin-4 C11 methyltransferase (EC 2.1.1.133), encoded by metz:METMT2_0447.
- Cobalt-precorrin 4 + S-Adenosyl-L-methionine <-> Cobalt-precorrin 5 + S-Adenosyl-homocysteine in the cytosol. Precorrin-4 C11-Methyltransferase (EC 2.1.1.133), encoded by metz:METMT2_0447.
- L-Glutamate1-semialdehyde <-> 5-Aminolevulinate in the cytosol. (S)-4-Amino-5-oxopentanoate 4,5-aminomutase (EC 5.4.3.8), encoded by ckp:ckrop_1905.
- Mg + Protoporphyrin + H2O + ATP <-> Mg-protoporphyrin IX + ADP + Phosphate + 3 H+ in the cytosol. Magnesium-protoporphyrin IX chelatase (EC 6.6.1.1), encoded by mka:MK0192 or ssan:NX02_18490.
- Adenosyl cobyrinate diamide + 4 H2O + 4 ATP + 4 L-Glutamine <-> Adenosylcobyric acid + 4 ADP + 4 Phosphate + 4 L-Glutamate + 4 H+ in the cytosol. adenosylcobyric acid synthase (glutamine-hydrolysing) (EC 6.3.5.10), encoded by dor:Desor_2793.
- CoproporphyrinogenIII + 2 S-Adenosyl-L-methionine <-> ProtoporphyrinogenIX + 2 5'-Deoxyadenosine + 2 CO2 + 2 L-Methionine in the cytosol. Coproporphyrinogen-Iii:S-Adenosyl-L-Methionine Oxidoreductase(Decarboxylating) (EC 1.3.98.3, 1.3.99.22), encoded by sth:STH483.
- Co2+ + Sirohydrochlorin <-> Cobalt-precorrin 2 + 2 H+ in the cytosol. Anaerobic Cobalt Chelatase (EC 4.99.1.3), encoded by kal:KALB_1452.
- Dimethylbenzimidazole + Nicotinate ribonucleotide <-> H+ + Niacin + alpha-Ribazole 5'-phosphate in the cytosol. CobT (EC 2.4.2.21), encoded by bpsa:BBU_1201.
- alpha-Ribazole 5'-phosphate + H2O -> alpha-Ribazole + Phosphate in the cytosol. alpha-ribazole 5-phosphate phosphatase (EC 3.1.3.73), encoded by cjk:jk0669.

Subsystem: Porphyrin and chlorophyll metabolism